Model Exported from COBRA Toolbox (emilpaulitz/PCM): Pyruvate metabolism
Organism: an organism or community that the file does not name
21 reactions and 7 genes.

1. succinate:quinone oxidoreductase, EC 1.3.5.1
   Succinate + Quinone + 0.447474 prot_standard => 2 H+, proton + Hydroquinone + Fumarate  (chloroplast)
   Note: Imported from aragem model, gpr from Uniprot

2. pyruvate:pyruvate acetaldehydetransferase (decarboxylating);, EC 2.2.1.6
   2 Pyruvate + H+, proton + 1.04377 prot_G00665 => 2-Acetolactate + CO2, carbon dioxide  (chloroplast)
   Genes: ATTul_0_3G43760

3. acetaldehyde:NAD+ oxidoreductase (CoA-acetylating) (reversible), EC 1.2.1.10
   NADH + [FA0705] CoA 2:0 [Acetyl coenzyme A] + H+, proton + 0.447474 prot_standard => Acetaldehyde + CoA + NAD+  (chloroplast)
   Note: Imported from aragem model, gpr from Uniprot

4. acetaldehyde:NAD+ oxidoreductase (CoA-acetylating), EC 1.2.1.10
   Acetaldehyde + CoA + NAD+ + 0.447474 prot_standard => NADH + [FA0705] CoA 2:0 [Acetyl coenzyme A] + H+, proton  (chloroplast)
   Note: Imported from aragem model, gpr from Uniprot

5. acetyl-CoA:3-methyl-2-oxobutanoate C-acetyltransferase (thioester-hydrolysing, carboxymethyl-forming);, EC 2.3.3.13
   H2O, water + [FA0705] CoA 2:0 [Acetyl coenzyme A] + 3-Methyl-2-oxobutanoate + 0.0353574 prot_G00279 => H+, proton + alpha-Isopropylmalate + CoA  (chloroplast)
   Genes: ATTul_0_1G27210

6. (S)-malate:NADP+ oxidoreductase (reversible), EC 1.1.1.82
   NADPH + Oxaloacetate + H+, proton + 0.00736568 prot_G01303 => NADP+ + Malate  (chloroplast)
   Genes: ATTul_0_5G56680

7. (S)-malate:NAD+ oxidoreductase (decarboxylating), EC 1.1.1.38, 1.1.1.39
   Malate + NAD+ + 0.447474 prot_standard => NADH + Pyruvate + CO2, carbon dioxide  (chloroplast)
   Note: Imported from aragem model, gpr from Uniprot

8. ATP:pyruvate,water phosphotransferase, EC 2.7.9.2
   H2O, water + Adenosine 5-triphosphate + Pyruvate + 0.447474 prot_standard => Adenosine 5-monophosphate + Orthophosphate + Phosphoenolpyruvate + 2 H+, proton  (chloroplast)
   Note: Evidence and GPR from Uniprot or BRENDA

9. phosphate:oxaloacetate carboxy-lyase (adding phosphate;phosphoenolpyruvate-forming), EC 4.1.1.31
   Orthophosphate + Oxaloacetate + H+, proton + 0.447474 prot_standard => H2O, water + Phosphoenolpyruvate + CO2, carbon dioxide  (chloroplast)
   Note: Imported from aragem model, gpr from Uniprot

10. pyruvaldehyde:NAD+ oxidoreductase;, EC 1.2.1.22, 1.2.1.23
   H2O, water + Methylglyoxal + NAD+ + 0.447474 prot_standard => NADH + Pyruvate + 2 H+, proton  (chloroplast)
   Note: Evidence and GPR from Uniprot or BRENDA

11. pyruvate:carbon-dioxide ligase (ADP-forming), EC 6.4.1.1
   Adenosine 5-triphosphate + Pyruvate + Bicarbonate + 0.447474 prot_standard => Adenosine 5-diphosphate + Orthophosphate + Oxaloacetate + H+, proton  (chloroplast)
   Note: Evidence and GPR from Uniprot or BRENDA

12. (R)-S-Lactoylglutathione methylglyoxal-lyase (isomerizing) (reversible), EC 4.4.1.5
   Glutathione + H+, proton + Methylglyoxal + 0.00597787 prot_Q8W593 => (R)-S-Lactoylglutathione  (chloroplast)
   Genes: At1g67280

13. (R)-S-Lactoylglutathione methylglyoxal-lyase (isomerizing), EC 4.4.1.5
   (R)-S-Lactoylglutathione + 0.153322 prot_Q8W593 => Glutathione + H+, proton + Methylglyoxal  (chloroplast)
   Genes: At1g67280

14. 2-oxopropanal:NADP+ oxidoreductase, EC 1.2.1.49
   H2O, water + NADP+ + Methylglyoxal + 0.447474 prot_standard => NADPH + Pyruvate + 2 H+, proton  (chloroplast)
   Note: Evidence and GPR from Uniprot or BRENDA

15. acetaldehyde:NAD+ oxidoreductase, EC 1.2.1.3, 1.2.1.5
   H2O, water + Acetaldehyde + NAD+ + 0.0696447 prot_Q8W033 => Acetate + NADH + 2 H+, proton  (chloroplast)
   Genes: At4g34240
   Note: Imported from aragem model, gpr from Uniprot

16. acetaldehyde:NADP+ oxidoreductase, EC 1.2.1.4, 1.2.1.5
   H2O, water + NADP+ + Acetaldehyde + 0.447474 prot_standard => Acetate + NADPH + 2 H+, proton  (chloroplast)
   Note: Imported from aragem model, gpr from Uniprot

17. (S)-malate hydro-lyase (fumarate-forming) (reversible), EC 4.2.1.2
   H2O, water + Fumarate + 0.447474 prot_standard => Malate  (chloroplast)
   Note: Imported from aragem model, gpr from Uniprot

18. (S)-malate:NADP+ oxidoreductase, EC 1.1.1.82
   NADP+ + Malate + 0.00736568 prot_G01303 => NADPH + Oxaloacetate + H+, proton  (chloroplast)
   Genes: ATTul_0_5G56680

19. (S)-malate hydro-lyase (fumarate-forming), EC 4.2.1.2
   Malate + 0.447474 prot_standard => H2O, water + Fumarate  (chloroplast)
   Note: Imported from aragem model, gpr from Uniprot

20. acetyl-CoA:3-methyl-2-oxobutanoate C-acetyltransferase (thioester-hydrolysing, carboxymethyl-forming);, EC 2.3.3.13
   H2O, water + [FA0705] CoA 2:0 [Acetyl coenzyme A] + 3-Methyl-2-oxobutanoate + 0.034979 prot_G00336 => H+, proton + alpha-Isopropylmalate + CoA  (chloroplast)
   Genes: ATTul_0_1G66550

21. acetyl-CoA:3-methyl-2-oxobutanoate C-acetyltransferase (thioester-hydrolysing, carboxymethyl-forming);, EC 2.3.3.13
   H2O, water + [FA0705] CoA 2:0 [Acetyl coenzyme A] + 3-Methyl-2-oxobutanoate + 0.0282741 prot_G01207 => H+, proton + alpha-Isopropylmalate + CoA  (chloroplast)
   Genes: ATTul_0_5G29640